Others in Campylobacter coli 2548
Subsystem of AGORA2 Campylobacter coli 2548, a genome-scale metabolic model of Campylobacter coli 2548, version 2.01. It holds 3 reactions and 4 genes.

1. NADPH protein-disulfide oxidoreductase (PRODTHLOX)
   Nicotinamide adenine dinucleotide phosphate + Protein dithiol <-> proton + Nicotinamide adenine dinucleotide phosphate - reduced + Protein disulfide  (cytosol)
   Genes: CCO105_RS08235

2. triphosphoribosyl-dephospho-CoA synthase (TPRDPCOAS)
   ATP + Dephospho-CoA + proton <-> Adenine + 2-(5-triphosphoribosyl)-3-dephospho-CoA  (cytosol)
   Genes: upp [WP_002788402.1] or CCO105_RS02625

3. Peptide-methionine thioredoxin-disulfide S-oxidoreductase (TRDOXOX)
   Water + Peptide-L-methionine + Oxidized thioredoxin <-> Peptide-L-methionine (R)-S-oxide + Reduced thioredoxin  (cytosol)
   Genes: CCO105_RS05710